EMBL GEMs Fusobacterium ulcerans ATCC 49185: Glycerolipid metabolism
Organism: Fusobacterium ulcerans ATCC 49185
3 reactions and 6 genes.
The model file names no subsystems; reactions are grouped by the subsystem or pathway that their identifiers have in BiGG, VMH, KEGG or MetaCyc, so a group may be only a fragment of its pathway.

reaction | equation | compartment | EC | gene rule | PMID
Alcohol dehydrogenase  glycerol  NADP | D-Glyceraldehyde + H+ + NADPH => Glycerol + NADP+ | cytosol | 1.1.1.72 | C4N20_RS11865 | -
Glycerol dehydratase | Glycerol => H2O + 3-Hydroxypropanal | cytosol | 4.2.1.30 | C4N20_RS01500 and C4N20_RS01495 and C4N20_RS01490 | -
Dihydroxyacetone kinase | ATP + Dihydroxyacetone => ADP + Dihydroxyacetone phosphate + H+ | cytosol | 2.7.1.29 | C4N20_RS12505 or dhaK | -